EMBL GEMs Actinomyces massiliensis 4401292: Transport, Inner Membrane
Organism: Actinomyces massiliensis 4401292
116 reactions and 32 genes.
The model file names no subsystems; reactions are grouped by the subsystem or pathway that their identifiers have in BiGG, VMH, KEGG or MetaCyc, so a group may be only a fragment of its pathway.

- 1,2-Diacyl-sn-glycerol (didodecanoyl, n-C12:0) [periplasm] → 1,2-Diacyl-sn-glycerol (didodecanoyl, n-C12:0) [cytosol]. 1,2 diacylglycerol transport via flipping (periplasm to cytoplasm, n-C12:0), no gene assigned.
- 1,2-Diacyl-sn-glycerol (ditetradecanoyl, n-C14:0) [periplasm] → 1,2-Diacyl-sn-glycerol (ditetradecanoyl, n-C14:0) [cytosol]. 1,2 diacylglycerol transport via flipping (periplasm to cytoplasm, n-C14:0), no gene assigned.
- 1,2-Diacyl-sn-glycerol (ditetradec-7-enoyl, n-C14:1) [periplasm] → 1,2-Diacyl-sn-glycerol (ditetradec-7-enoyl, n-C14:1) [cytosol]. 1,2 diacylglycerol transport via flipping (periplasm to cytoplasm, n-C14:1), no gene assigned.
- 1,2-Diacyl-sn-glycerol (dihexadecanoyl, n-C16:0) [periplasm] → 1,2-Diacyl-sn-glycerol (dihexadecanoyl, n-C16:0) [cytosol]. 1,2 diacylglycerol transport via flipping (periplasm to cytoplasm, n-C16:0), no gene assigned.
- 1,2-Diacyl-sn-glycerol (dihexadec-9-enoyl, n-C16:1) [periplasm] → 1,2-Diacyl-sn-glycerol (dihexadec-9-enoyl, n-C16:1) [cytosol]. 1,2 diacylglycerol transport via flipping (periplasm to cytoplasm, n-C16:1), no gene assigned.
- 1,2-Diacyl-sn-glycerol (dioctadecanoyl, n-C18:0) [periplasm] → 1,2-Diacyl-sn-glycerol (dioctadecanoyl, n-C18:0) [cytosol]. 1,2 diacylglycerol transport via flipping (periplasm to cytoplasm, n-C18:0), no gene assigned.
- 1,2-Diacyl-sn-glycerol (dioctadec-11-enoyl, n-C18:1) [periplasm] → 1,2-Diacyl-sn-glycerol (dioctadec-11-enoyl, n-C18:1) [cytosol]. 1,2 diacylglycerol transport via flipping (periplasm to cytoplasm, n-C18:1), no gene assigned.
- ATP [cytosol] + H2O [cytosol] + 1,4-alpha-D-glucan [periplasm] → 1,4-alpha-D-glucan [cytosol] + ADP [cytosol] + H+ [cytosol] + Phosphate [cytosol]. 1,4-alpha-D-glucan transport via ABC system (periplasm), no gene assigned.
- 2-tetradecanoyl-sn-glycerol 3-phosphate [periplasm] → 2-tetradecanoyl-sn-glycerol 3-phosphate [cytosol]. 2-Acyl-sn-glycero-3-phosphatidate (n-C14:0) transporter via facilitated diffusion (periplasm), no gene assigned.
- 2-tetradec-7-enoyl-sn-glycerol 3-phosphate [periplasm] → 2-tetradec-7-enoyl-sn-glycerol 3-phosphate [cytosol]. 2-Acyl-sn-glycero-3-phosphatidate (n-C14:1) transporter via facilitated diffusion (periplasm), no gene assigned.
- 2-hexadec-9-enoyl-sn-glycerol 3-phosphate [periplasm] → 2-hexadec-9-enoyl-sn-glycerol 3-phosphate [cytosol]. 2-Acyl-sn-glycero-3-phosphatidate (n-C16:1) transporter via facilitated diffusion (periplasm), no gene assigned.
- 2-Acyl-sn-glycero-3-phosphoethanolamine (n-C12:0) [periplasm] → 2-Acyl-sn-glycero-3-phosphoethanolamine (n-C12:0) [cytosol]. 2-Acyl-sn-glycero-3-phosphoethanolamine (n-C12:0) transporter via facilitated diffusion (periplasm), no gene assigned.
- 2-Acyl-sn-glycero-3-phosphoethanolamine (n-C14:0) [periplasm] → 2-Acyl-sn-glycero-3-phosphoethanolamine (n-C14:0) [cytosol]. 2-Acyl-sn-glycero-3-phosphoethanolamine (n-C14:0) transporter via facilitated diffusion (periplasm), no gene assigned.
- 2-Acyl-sn-glycero-3-phosphoethanolamine (n-C14:1) [periplasm] → 2-Acyl-sn-glycero-3-phosphoethanolamine (n-C14:1) [cytosol]. 2-Acyl-sn-glycero-3-phosphoethanolamine (n-C14:1) transporter via facilitated diffusion (periplasm), no gene assigned.
- 2-Acyl-sn-glycero-3-phosphoethanolamine (n-C16:0) [periplasm] → 2-Acyl-sn-glycero-3-phosphoethanolamine (n-C16:0) [cytosol]. 2-Acyl-sn-glycero-3-phosphoethanolamine (n-C16:0) transporter via facilitated diffusion (periplasm), no gene assigned.
- 2-Acyl-sn-glycero-3-phosphoethanolamine (n-C16:1) [periplasm] → 2-Acyl-sn-glycero-3-phosphoethanolamine (n-C16:1) [cytosol]. 2-Acyl-sn-glycero-3-phosphoethanolamine (n-C16:1) transporter via facilitated diffusion (periplasm), no gene assigned.
- 2-Acyl-sn-glycero-3-phosphoethanolamine (n-C18:0) [periplasm] → 2-Acyl-sn-glycero-3-phosphoethanolamine (n-C18:0) [cytosol]. 2-Acyl-sn-glycero-3-phosphoethanolamine (n-C18:0) transporter via facilitated diffusion (periplasm), no gene assigned.
- 2-Acyl-sn-glycero-3-phosphoethanolamine (n-C18:1) [periplasm] → 2-Acyl-sn-glycero-3-phosphoethanolamine (n-C18:1) [cytosol]. 2-Acyl-sn-glycero-3-phosphoethanolamine (n-C18:1) transporter via facilitated diffusion (periplasm), no gene assigned.
- 2-Acyl-sn-glycero-3-phosphoglycerol (n-C18:0) [periplasm] → 2-Acyl-sn-glycero-3-phosphoglycerol (n-C18:0) [cytosol]. 2-Acyl-sn-glycero-3-phosphoglycerol (n-C18:0) transporter via facilitated diffusion (periplasm), no gene assigned.
- H+ [periplasm] + 4-Hydroxy-L-threonine [periplasm] ⇌ 4-Hydroxy-L-threonine [cytosol] + H+ [cytosol]. 4-hydroxy-L-threonine transport, no gene assigned.
- Acetate [periplasm] + Sodium [periplasm] ⇌ Acetate [cytosol] + Sodium [cytosol]. Na+/Acetate symport (periplasm), no gene assigned.
- Adenine [periplasm] + H+ [periplasm] ⇌ Adenine [cytosol] + H+ [cytosol]. Adenine transport via proton symport (reversible) (periplasm), encoded by WP_017194456.1.
- L-Alanine [periplasm] + H+ [periplasm] → L-Alanine [cytosol] + H+ [cytosol]. L-alanine transport in via proton symport (periplasm), encoded by WP_017194152.1.
- L-Alanine [periplasm] + Sodium [periplasm] → L-Alanine [cytosol] + Sodium [cytosol]. L-alanine transport in via sodium symport (periplasm), encoded by WP_008732513.1.
- Allantoin [periplasm] + H+ [periplasm] ⇌ Allantoin [cytosol] + H+ [cytosol]. Allantoin transport in via proton symport (periplasm), encoded by WP_017194231.1.
- L-Asparagine [periplasm] + H+ [periplasm] ⇌ L-Asparagine [cytosol] + H+ [cytosol]. L-asparagine reversible transport via proton symport (periplasm), no gene assigned.
- L-Aspartate [periplasm] + 3 H+ [periplasm] → L-Aspartate [cytosol] + 3 H+ [cytosol]. L-asparate transport via proton symport (3 H) (periplasm), encoded by WP_008731302.1.
- Beta-Alanine [periplasm] + H+ [periplasm] → Beta-Alanine [cytosol] + H+ [cytosol]. Beta-alanine transport in via proton symport (periplasm), encoded by WP_017194152.1.
- Butyrate (n-C4:0) [periplasm] + H+ [periplasm] ⇌ Butyrate (n-C4:0) [cytosol] + H+ [cytosol]. Butyrate transport via proton symport, reversible (periplasm), no gene assigned.
- ATP [cytosol] + H2O [cytosol] + Calcium [periplasm] → ADP [cytosol] + Calcium [cytosol] + H+ [cytosol] + Phosphate [cytosol]. Calcium transport via ABC system (periplasm) (EC 3.6.3.8), encoded by WP_008731680.1.
- Catechol [periplasm] ⇌ Catechol [cytosol]. Catechol transport via diffusion   periplasm, no gene assigned.
- Choline [periplasm] + H+ [periplasm] → Choline [cytosol] + H+ [cytosol]. Choline transport via proton symport (periplasm), encoded by WP_017194042.1.
- CO2 [periplasm] ⇌ CO2 [cytosol]. CO2 transporter via diffusion (periplasm), spontaneous (no gene).
- L-Carnitine [periplasm] + H+ [periplasm] ⇌ L-Carnitine [cytosol] + H+ [cytosol]. L-carnitine outward transport (H+ antiport), encoded by WP_017195240.1.
- ATP [cytosol] + H2O [cytosol] + Crotonobetaine [periplasm] → ADP [cytosol] + Crotonobetaine [cytosol] + H+ [cytosol] + Phosphate [cytosol]. Crotonobetaine transport via ABC system (periplasm), no gene assigned.
- Crotonobetaine [periplasm] + H+ [periplasm] ⇌ Crotonobetaine [cytosol] + H+ [cytosol]. Cronobetaine outward transport (H+ antiport), encoded by WP_017195240.1.
- D-Alanine [periplasm] + H+ [periplasm] → D-Alanine [cytosol] + H+ [cytosol]. D-alanine transport in via proton symport (periplasm), encoded by WP_017194152.1.
- H+ [periplasm] + D-Lactate [periplasm] ⇌ H+ [cytosol] + D-Lactate [cytosol]. D-lactate transport via proton symport (periplasm), encoded by WP_050980374.1.
- H+ [periplasm] + D-Serine [periplasm] → H+ [cytosol] + D-Serine [cytosol]. D-serine transport in via proton symport (periplasm), encoded by WP_017194152.1.
- Ethanol [periplasm] ⇌ Ethanol [cytosol]. Ethanol reversible transport via diffusion (periplasm), spontaneous (no gene).
- ATP [cytosol] + Enterochelin [cytosol] + H2O [cytosol] → ADP [cytosol] + H+ [cytosol] + Phosphate [cytosol] + Enterochelin [periplasm]. Enterochelin transport2 via ABC system periplasm, encoded by WP_081486213.1.
- L-Fucose [periplasm] + H+ [periplasm] ⇌ L-Fucose [cytosol] + H+ [cytosol]. L-fucose transport via proton symport (periplasm), encoded by WP_029574142.1.
- Fumarate [periplasm] + 3 H+ [periplasm] → Fumarate [cytosol] + 3 H+ [cytosol]. Fumarate transport via proton symport (3 H) (periplasm), encoded by WP_008731302.1.
- Succinate [cytosol] + Fumarate [periplasm] ⇌ Fumarate [cytosol] + Succinate [periplasm]. Succinate:fumarate antiporter (periplasm), encoded by WP_008731302.1.
- 3 H+ [periplasm] + Succinate [periplasm] → 3 H+ [cytosol] + Succinate [cytosol]. Succintate transport via proton symport (3 H) (periplasm), encoded by WP_008731302.1.
- Succinate [cytosol] + H+ [periplasm] → H+ [cytosol] + Succinate [periplasm]. Succinate transport out via proton antiport (periplasm), no gene assigned.
- D-Gluconate [periplasm] + H+ [periplasm] ⇌ D-Gluconate [cytosol] + H+ [cytosol]. D-gluconate transport via proton symport, reversible (periplasm), encoded by WP_017194545.1.
- L-Glutamate [periplasm] + H+ [periplasm] ⇌ L-Glutamate [cytosol] + H+ [cytosol]. L-glutamate transport via proton symport, reversible (periplasm), no gene assigned.
- Glycine betaine [periplasm] + H+ [periplasm] → Glycine betaine [cytosol] + H+ [cytosol]. Glycine betaine transport via proton symport (periplasm), encoded by WP_017195240.1.
- Glycolate [periplasm] + H+ [periplasm] ⇌ Glycolate [cytosol] + H+ [cytosol]. Glycolate transport via proton symport, reversible (periplasm), encoded by WP_050980374.1.
- Glycerol [cytosol] ⇌ Glycerol [periplasm]. Glycerol transport via channel (periplasm), spontaneous (no gene).
- Glycine [periplasm] + H+ [periplasm] → Glycine [cytosol] + H+ [cytosol]. Glycine transport in via proton symport (periplasm), encoded by WP_017194152.1.
- Glycine [periplasm] + Sodium [periplasm] → Glycine [cytosol] + Sodium [cytosol]. Glycine transport in via sodium symport (periplasm), encoded by WP_008732513.1.
- Guanine [periplasm] ⇌ Guanine [cytosol]. Guanine transport via diffusion (periplasm), no gene assigned.
- H2O [periplasm] ⇌ H2O [cytosol]. H2O transport via diffusion (periplasm), spontaneous (no gene).
- H2 [periplasm] ⇌ H2 [cytosol]. Hydrogen transport diffusion (periplasm), spontaneous (no gene).
- 3-hydroxycinnamic acid [periplasm] + H+ [periplasm] ⇌ 3-hydroxycinnamic acid [cytosol] + H+ [cytosol]. 3-hydroxycinnamic acid transport via proton symport, reversible (periplasm), encoded by WP_017195082.1.
- H+ [periplasm] + Hexanoate (n-C6:0) [periplasm] ⇌ H+ [cytosol] + Hexanoate (n-C6:0) [cytosol]. Hexanoate transport via proton symport, reversible (periplasm), no gene assigned.
- 3-(3-hydroxy-phenyl)propionate [periplasm] + H+ [periplasm] ⇌ 3-(3-hydroxy-phenyl)propionate [cytosol] + H+ [cytosol]. 3-(3-hydroxyphenyl)propionate transport via proton symport, reversible (periplasm), encoded by WP_017195082.1.
- Hypoxanthine [periplasm] ⇌ Hypoxanthine [cytosol]. Hypoxanthine transport (periplasm), no gene assigned.
- H+ [periplasm] + L-Isoleucine [periplasm] ⇌ H+ [cytosol] + L-Isoleucine [cytosol]. L-isoleucine reversible transport via proton symport (periplasm), no gene assigned.
- Myo-Inositol [periplasm] + Sodium [periplasm] → Myo-Inositol [cytosol] + Sodium [cytosol]. Na+/myo-inositol symporter (periplasm), encoded by WP_008731811.1.
- H+ [periplasm] + L-Leucine [periplasm] ⇌ H+ [cytosol] + L-Leucine [cytosol]. L-leucine reversible transport via proton symport (periplasm), no gene assigned.
- H+ [periplasm] + L-Lactate [periplasm] ⇌ H+ [cytosol] + L-Lactate [cytosol]. L-lactate reversible transport via proton symport (periplasm), encoded by WP_050980374.1.
- 3 H+ [periplasm] + L-Malate [periplasm] → 3 H+ [cytosol] + L-Malate [cytosol]. Malate transport via proton symport (3 H) (periplasm), encoded by WP_008731302.1.
- Methanol [periplasm] ⇌ Methanol [cytosol]. Methanol reversible transport via diffusion (periplasm), spontaneous (no gene).
- H+ [periplasm] + S-Methyl-L-methionine [periplasm] → H+ [cytosol] + S-Methyl-L-methionine [cytosol]. S-methylmethionine permease (periplasm), encoded by WP_029574282.1.
- ATP [cytosol] + H2O [cytosol] + 1,2-didodecanoyl-sn-glycerol 3-phosphate [cytosol] → ADP [cytosol] + H+ [cytosol] + Phosphate [cytosol] + 1,2-didodecanoyl-sn-glycerol 3-phosphate [periplasm]. Phosphatidate transport via ABC system (n-C12:0, periplasm), encoded by WP_017195821.1.
- ATP [cytosol] + H2O [cytosol] + 1,2-ditetradecanoyl-sn-glycerol 3-phosphate [cytosol] → ADP [cytosol] + H+ [cytosol] + Phosphate [cytosol] + 1,2-ditetradecanoyl-sn-glycerol 3-phosphate [periplasm]. Phosphatidate transport via ABC system (n-C14:0, periplasm), encoded by WP_017195821.1.
- ATP [cytosol] + H2O [cytosol] + 1,2-ditetradec-7-enoyl-sn-glycerol 3-phosphate [cytosol] → ADP [cytosol] + H+ [cytosol] + Phosphate [cytosol] + 1,2-ditetradec-7-enoyl-sn-glycerol 3-phosphate [periplasm]. Phosphatidate transport via ABC system (n-C14:1, periplasm), encoded by WP_017195821.1.
- ATP [cytosol] + H2O [cytosol] + 1,2-dihexadecanoyl-sn-glycerol 3-phosphate [cytosol] → ADP [cytosol] + H+ [cytosol] + Phosphate [cytosol] + 1,2-dihexadecanoyl-sn-glycerol 3-phosphate [periplasm]. Phosphatidate transport via ABC system (n-C16:0, periplasm), encoded by WP_017195821.1.
- ATP [cytosol] + H2O [cytosol] + 1,2-dihexadec-9-enoyl-sn-glycerol 3-phosphate [cytosol] → ADP [cytosol] + H+ [cytosol] + Phosphate [cytosol] + 1,2-dihexadec-9-enoyl-sn-glycerol 3-phosphate [periplasm]. Phosphatidate transport via ABC system (n-C16:1, periplasm), encoded by WP_017195821.1.
- ATP [cytosol] + H2O [cytosol] + 1,2-dioctadecanoyl-sn-glycerol 3-phosphate [cytosol] → ADP [cytosol] + H+ [cytosol] + Phosphate [cytosol] + 1,2-dioctadecanoyl-sn-glycerol 3-phosphate [periplasm]. Phosphatidate transport via ABC system (n-C18:0, periplasm), encoded by WP_017195821.1.
- ATP [cytosol] + H2O [cytosol] + 1,2-dioctadec-11-enoyl-sn-glycerol 3-phosphate [cytosol] → ADP [cytosol] + H+ [cytosol] + Phosphate [cytosol] + 1,2-dioctadec-11-enoyl-sn-glycerol 3-phosphate [periplasm]. Phosphatidate transport via ABC system (n-C18:1, periplasm), encoded by WP_017195821.1.
- ATP [cytosol] + H2O [cytosol] + Phosphatidylethanolamine (didodecanoyl, n-C12:0) [cytosol] → ADP [cytosol] + H+ [cytosol] + Phosphate [cytosol] + Phosphatidylethanolamine (didodecanoyl, n-C12:0) [periplasm]. Phosphatidylethanolamine transport via ABC system (n-C12:0, periplasm), encoded by WP_017195821.1.
- ATP [cytosol] + H2O [cytosol] + Phosphatidylethanolamine (ditetradecanoyl, n-C14:0) [cytosol] → ADP [cytosol] + H+ [cytosol] + Phosphate [cytosol] + Phosphatidylethanolamine (ditetradecanoyl, n-C14:0) [periplasm]. Phosphatidylethanolamine transport via ABC system (n-C14:0, periplasm), encoded by WP_017195821.1.
- ATP [cytosol] + H2O [cytosol] + Phosphatidylethanolamine (ditetradec-7-enoyl, n-C14:1) [cytosol] → ADP [cytosol] + H+ [cytosol] + Phosphate [cytosol] + Phosphatidylethanolamine (ditetradec-7-enoyl, n-C14:1) [periplasm]. Phosphatidylethanolamine transport via ABC system (n-C14:1, periplasm), encoded by WP_017195821.1.
- ATP [cytosol] + H2O [cytosol] + Phosphatidylethanolamine (dihexadecanoyl, n-C16:0) [cytosol] → ADP [cytosol] + H+ [cytosol] + Phosphate [cytosol] + Phosphatidylethanolamine (dihexadecanoyl, n-C16:0) [periplasm]. Phosphatidylethanolamine transport via ABC system (n-C16:0, periplasm), encoded by WP_017195821.1.
- ATP [cytosol] + H2O [cytosol] + Phosphatidylethanolamine (dihexadec-9enoyl, n-C16:1) [cytosol] → ADP [cytosol] + H+ [cytosol] + Phosphate [cytosol] + Phosphatidylethanolamine (dihexadec-9enoyl, n-C16:1) [periplasm]. Phosphatidylethanolamine transport via ABC system (n-C16:1, periplasm), encoded by WP_017195821.1.
- ATP [cytosol] + H2O [cytosol] + Phosphatidylethanolamine (dioctadecanoyl, n-C18:0) [cytosol] → ADP [cytosol] + H+ [cytosol] + Phosphate [cytosol] + Phosphatidylethanolamine (dioctadecanoyl, n-C18:0) [periplasm]. Phosphatidylethanolamine transport via ABC system (n-C18:0, periplasm), encoded by WP_017195821.1.
- ATP [cytosol] + H2O [cytosol] + Phosphatidylethanolamine (dioctadec-11-enoyl, n-C18:1) [cytosol] → ADP [cytosol] + H+ [cytosol] + Phosphate [cytosol] + Phosphatidylethanolamine (dioctadec-11-enoyl, n-C18:1) [periplasm]. Phosphatidylethanolamine transport via ABC system (n-C18:1, periplasm), encoded by WP_017195821.1.
- ATP [cytosol] + H2O [cytosol] + Phosphatidylglycerol (didodecanoyl, n-C12:0) [cytosol] → ADP [cytosol] + H+ [cytosol] + Phosphate [cytosol] + Phosphatidylglycerol (didodecanoyl, n-C12:0) [periplasm]. Phosphatidylglycerol transport via ABC system (n-C12:0, periplasm), encoded by WP_017195821.1.
- ATP [cytosol] + H2O [cytosol] + Phosphatidylglycerol (ditetradecanoyl, n-C14:0) [cytosol] → ADP [cytosol] + H+ [cytosol] + Phosphate [cytosol] + Phosphatidylglycerol (ditetradecanoyl, n-C14:0) [periplasm]. Phosphatidylglycerol transport via ABC system (n-C14:0, periplasm), encoded by WP_017195821.1.
- ATP [cytosol] + H2O [cytosol] + Phosphatidylglycerol (ditetradec-7-enoyl, n-C14:1) [cytosol] → ADP [cytosol] + H+ [cytosol] + Phosphate [cytosol] + Phosphatidylglycerol (ditetradec-7-enoyl, n-C14:1) [periplasm]. Phosphatidylglycerol transport via ABC system (n-C14:1, periplasm), encoded by WP_017195821.1.
- ATP [cytosol] + H2O [cytosol] + Phosphatidylglycerol (dihexadecanoyl, n-C16:0) [cytosol] → ADP [cytosol] + H+ [cytosol] + Phosphate [cytosol] + Phosphatidylglycerol (dihexadecanoyl, n-C16:0) [periplasm]. Phosphatidylglycerol transport via ABC system (n-C16:0, periplasm), encoded by WP_017195821.1.
- ATP [cytosol] + H2O [cytosol] + Phosphatidylglycerol (dihexadec-9-enoyl, n-C16:1) [cytosol] → ADP [cytosol] + H+ [cytosol] + Phosphate [cytosol] + Phosphatidylglycerol (dihexadec-9-enoyl, n-C16:1) [periplasm]. Phosphatidylglycerol transport via ABC system (n-C16:1, periplasm), encoded by WP_017195821.1.
- ATP [cytosol] + H2O [cytosol] + Phosphatidylglycerol (dioctadecanoyl, n-C18:0) [cytosol] → ADP [cytosol] + H+ [cytosol] + Phosphate [cytosol] + Phosphatidylglycerol (dioctadecanoyl, n-C18:0) [periplasm]. Phosphatidylglycerol transport via ABC system (n-C18:0, periplasm), encoded by WP_017195821.1.
- ATP [cytosol] + H2O [cytosol] + Phosphatidylglycerol (dioctadec-11-enoyl, n-C18:1) [cytosol] → ADP [cytosol] + H+ [cytosol] + Phosphate [cytosol] + Phosphatidylglycerol (dioctadec-11-enoyl, n-C18:1) [periplasm]. Phosphatidylglycerol transport via ABC system (n-C18:1, periplasm), encoded by WP_017195821.1.
- ATP [cytosol] + H2O [cytosol] + Phosphatidylglycerophosphate (dihexadecanoyl, n-C16:0) [cytosol] → ADP [cytosol] + H+ [cytosol] + Phosphate [cytosol] + Phosphatidylglycerophosphate (dihexadecanoyl, n-C16:0) [periplasm]. Phosphatidylglycerophosphate transport via ABC system (n-C16:0, periplasm), encoded by WP_017195821.1.
- ATP [cytosol] + H2O [cytosol] + Protoheme [cytosol] → ADP [cytosol] + H+ [cytosol] + Phosphate [cytosol] + Protoheme [periplasm]. Protoheme transport via ABC system (periplasm) (EC 3.6.3.41), no gene assigned.
- H+ [periplasm] + Propionate (n-C3:0) [periplasm] → H+ [cytosol] + Propionate (n-C3:0) [cytosol]. H+/Propionate symporter (periplasm), no gene assigned.
- H+ [periplasm] + L-Proline [periplasm] ⇌ H+ [cytosol] + L-Proline [cytosol]. L-proline reversible transport via proton symport (periplasm), encoded by WP_017195240.1.
- H+ [periplasm] + Pyruvate [periplasm] ⇌ H+ [cytosol] + Pyruvate [cytosol]. Pyruvate reversible transport via proton symport (periplasm), no gene assigned.
- ATP [cytosol] + H2O [cytosol] + Salmochelin-S4 [cytosol] → ADP [cytosol] + H+ [cytosol] + Phosphate [cytosol] + Salmochelin-S4 [periplasm]. Salmochelin S4 transport via ABC system periplasm, encoded by WP_081486213.1.
- Toluene [periplasm] ⇌ Toluene [cytosol]. Toluene transport via diffusion, no gene assigned.
- H+ [periplasm] + Uracil [periplasm] → H+ [cytosol] + Uracil [cytosol]. Uracil transport in via proton symport (periplasm), encoded by WP_008730084.1.
- H+ [periplasm] + L-Valine [periplasm] ⇌ H+ [cytosol] + L-Valine [cytosol]. L-valine reversible transport via proton symport (periplasm), no gene assigned.
- L-Arabinose [periplasm] + H+ [periplasm] ⇌ L-Arabinose [cytosol] + H+ [cytosol]. L-arabinose transport via proton symport (periplasm), encoded by WP_017194043.1.
- L-Arabinose [cytosol] + H+ [periplasm] → H+ [cytosol] + L-Arabinose [periplasm]. L-arabinose transport via proton antiport (periplasm), encoded by WP_017194034.1 or WP_017194824.1.
- ATP [cytosol] + H2O [cytosol] + L-Arginine [periplasm] → ADP [cytosol] + L-Arginine [cytosol] + H+ [cytosol] + Phosphate [cytosol]. L-arginine transport via ABC system (periplasm) (EC 3.6.3.21), no gene assigned.
- Ornithine [cytosol] + L-Arginine [periplasm] ⇌ L-Arginine [cytosol] + Ornithine [periplasm]. Arginine/ornithine antiporter (periplasm), encoded by WP_029573999.1.
- L-Arginine [cytosol] + H+ [periplasm] → H+ [cytosol] + L-Arginine [periplasm]. L-arginine transport out via proton antiport (cytoplasm to periplasm), encoded by WP_008730533.1.
- D-Carnitine [periplasm] + H+ [periplasm] ⇌ D-Carnitine [cytosol] + H+ [cytosol]. D-carnitine outward transport (H+ antiport), encoded by WP_017195240.1.
- D-Carnitine [cytosol] + L-Carnitine [periplasm] → L-Carnitine [cytosol] + D-Carnitine [periplasm]. L-carnitine/D-carnitine antiporter (periplasm), no gene assigned.
- H+ [periplasm] + D Arabinose [periplasm] → H+ [cytosol] + D Arabinose [cytosol]. D-arabinose transport via proton symport (periplasm), encoded by WP_017194043.1.
- H+ [periplasm] + D Arabinose [cytosol] → H+ [cytosol] + D Arabinose [periplasm]. D-arabinose transport via proton antiport (periplasm), encoded by WP_008732908.1 or WP_017194824.1.
- ATP [cytosol] + Reduced glutathione [cytosol] + H2O [cytosol] → ADP [cytosol] + H+ [cytosol] + Phosphate [cytosol] + Reduced glutathione [periplasm]. Glutathione export via ABC system (cytoplasm to periplasm), encoded by WP_017194532.1.
- ATP [cytosol] + H2O [cytosol] + Reduced glutathione [periplasm] → ADP [cytosol] + Reduced glutathione [cytosol] + H+ [cytosol] + Phosphate [cytosol]. Reduced glutathione via ABC system (periplasm), encoded by (WP_008730878.1 and WP_017195500.1 and WP_017195632.1 and WP_034499175.1) or (WP_017195499.1 and WP_017195500.1 and WP_017195632.1 and WP_034499175.1).
- Lactose [cytosol] + H+ [periplasm] → H+ [cytosol] + Lactose [periplasm]. Lactose transport via proton aniport (periplasm), encoded by WP_017194034.1 or WP_017194824.1.
- H+ [periplasm] + Lactose [periplasm] ⇌ H+ [cytosol] + Lactose [cytosol]. Lactose transport via proton symport (periplasm), no gene assigned.
- H+ [periplasm] + L-Lysine [periplasm] → H+ [cytosol] + L-Lysine [cytosol]. L-lysine transport in via proton symport (periplasm), encoded by WP_008730340.1.
- L-Lysine [cytosol] + H+ [periplasm] → H+ [cytosol] + L-Lysine [periplasm]. L-lysine transport out via proton antiport (cytoplasm to periplasm), encoded by WP_008730533.1 or WP_017194952.1.
- H+ [periplasm] + Melibiose [periplasm] → H+ [cytosol] + Melibiose [cytosol]. Melibiose transport in via symport (periplasm), no gene assigned.
- Melibiose [cytosol] + H+ [periplasm] → H+ [cytosol] + Melibiose [periplasm]. Melibiose transport in via antiport (periplasm), encoded by WP_017194034.1 or WP_017194824.1.
- L-Threonine [cytosol] + H+ [periplasm] → H+ [cytosol] + L-Threonine [periplasm]. L-threonine efflux transport via proton antiport (periplasm), encoded by WP_017194543.1.
- H+ [periplasm] + L-Threonine [periplasm] ⇌ H+ [cytosol] + L-Threonine [cytosol]. L-threonine reversible transport via proton symport (periplasm), no gene assigned.